One subsystem of Path2Models BMID000000140566, a genome-scale metabolic model of Bos taurus: 4 reactions and 13 genes.
The model assigns no subsystems; reactions are grouped by the KEGG pathway of their KEGG reaction, so a group may be only a fragment of its pathway. Arrows are two-way because the pipeline did not curate directions.

reaction | equation | compartment | EC | gene rule | PMID
ATP:D-glucose 6-phosphotransferase | H(+) + beta-D-glucose 6-phosphate(2-) + ADP ⇌ ATP + D-glucopyranose | intracellular | 2.7.1.1, 2.7.1.2 | HK1 or 614107 or HKDC1 or HK2 or GCK | -
1D-myo-inositol-3-phosphate lyase (isomerizing) | beta-D-glucose 6-phosphate(2-) ⇌ 1D-myo-inositol 3-phosphate(2-) | intracellular | 5.5.1.4 | ISYNA1 or MetaCyc_509394_MONOMER | -
1D-myo-Inositol 3-phosphate phosphohydrolase | H2O + 1D-myo-inositol 3-phosphate(2-) ⇌ myo-inositol + phosphate | intracellular | 3.1.3.25 | IMPA1 or IMPA2 or BPNT2 or MetaCyc_281865_MONOMER | -
dTDPglucose 4,6-hydro-lyase | H2O + dTDP-4-dehydro-6-deoxy-alpha-D-glucose ⇌ dTDP-alpha-D-glucose | intracellular | 4.2.1.46 | TGDS or MetaCyc_534594_MONOMER | -

Subsystem: Streptomycin biosynthesis